One subsystem of Pseudomonas_aeruginosa_RSW1_SEED_model (liaochen1988/Source_code_for_Pseudomonas_Metabolomics_Paper), a genome-scale metabolic model of Pseudomonas aeruginosa: 10 reactions and 1 gene.
The model file names no subsystems; reactions are grouped by the subsystem or pathway that their identifiers have in BiGG, VMH, KEGG or MetaCyc, so a group may be only a fragment of its pathway.

1. rxn11726, EC 3.1.2.-
   H2O + (7Z,10Z,13Z,16Z)-Docosatetraenoyl-CoA <=> CoA + 2 H+ + Adrenic acid  (cytosol_0)
   Genes: fig|287.6644.peg.1453

2. rxn11723, EC 3.1.2.-
   H2O + Nervonoyl-CoA <=> CoA + 2 H+ + Nervonic acid  (cytosol_0)
   Genes: fig|287.6644.peg.1453

3. rxn11724, EC 3.1.2.-
   H2O + (7Z,10Z,13Z,16Z,19Z)-Docosapentaenoyl-CoA <=> CoA + 2 H+ + Docosapentaenoic acid  (cytosol_0)
   Genes: fig|287.6644.peg.1453

4. rxn11721, EC 3.1.2.-
   H2O + Icosenoyl-CoA <=> CoA + 2 H+ + Icosenoic acid  (cytosol_0)
   Genes: fig|287.6644.peg.1453

5. rxn11719, EC 3.1.2.-
   H2O + Behenoyl-CoA <=> CoA + H+ + Docosanoate  (cytosol_0)
   Genes: fig|287.6644.peg.1453

6. rxn11722, EC 3.1.2.-
   H2O + Docosenoyl-CoA <=> CoA + 2 H+ + Erucic acid  (cytosol_0)
   Genes: fig|287.6644.peg.1453

7. rxn11801, EC 3.1.2.-
   H2O + (13Z,16Z)-Docosadi-13,16-enoyl-CoA <=> CoA + 2 H+ + 13,16-Docosadienoic acid  (cytosol_0)
   Genes: fig|287.6644.peg.1453

8. rxn11727, EC 3.1.2.-
   H2O + (11Z,14Z,17Z)-Icosatrienoyl-CoA <=> CoA + 2 H+ + ETA  (cytosol_0)
   Genes: fig|287.6644.peg.1453

9. rxn11720, EC 3.1.2.-
   H2O + Lignoceroyl-CoA <=> CoA + 2 H+ + tetracosanoate  (cytosol_0)
   Genes: fig|287.6644.peg.1453

10. rxn11725, EC 3.1.2.-
   H2O + (11Z,14Z)-Icosadienoyl-CoA <=> CoA + 2 H+ + Icosadienoic acid  (cytosol_0)
   Genes: fig|287.6644.peg.1453

Subsystem: Biosynthesis of unsaturated fatty acids